# Cardiolipin Biosynthesis CL(18:1(11Z)/18:1(11Z)/18:1(11Z)/22:5(4Z,7Z,10Z,13Z,16Z)) (SMP0078741, PW079757)

Organism: Bos taurus
Category: Metabolic
Propagated by homology from PW029420

## Summary
Cardiolipin (CL) is an important component of the inner mitochondrial membrane where it constitutes about 20% of the total lipid composition. It is essential for the optimal function of numerous enzymes that are involved in mitochondrial energy metabolism. (Wikipedia) Cardiolipin biosynthesis occurs mainly in the mitochondria, but there also exists an alternative synthesis route for CDP-diacylglycerol that takes place in the endoplasmic reticulum. This second route may supplement this pathway. All membrane-localized enzymes are coloured dark green in the image. First, dihydroxyacetone phosphate (or glycerone phosphate) from glycolysis is used by the cytosolic enzyme glycerol-3-phosphate dehydrogenase [NAD(+)] to synthesize sn-glycerol 3-phosphate. Second, the mitochondrial outer membrane enzyme glycerol-3-phosphate acyltransferase esterifies an acyl-group to the sn-1 position of sn-glycerol 3-phosphate to form 1-acyl-sn-glycerol 3-phosphate (lysophosphatidic acid or LPA). Third, the enzyme 1-acyl-sn-glycerol-3-phosphate acyltransferase converts LPA into phosphatidic acid (PA or 1,2-diacyl-sn-glycerol 3-phosphate) by esterifying an acyl-group to the sn-2 position of the glycerol backbone. PA is then transferred to the inner mitochondrial membrane to continue cardiolipin synthesis. Fourth, magnesium-dependent phosphatidate cytidylyltransferase catalyzes the conversion of PA into CDP-diacylglycerol. Fifth, CDP-diacylglycerol--glycerol-3-phosphate 3-phosphatidyltransferase synthesizes phosphatidylglycerophosphate (PGP). Sixth, phosphatidylglycerophosphatase and protein-tyrosine phosphatase dephosphorylates PGP to form phosphatidylglycerol (PG). Last, cardiolipin synthase catalyzes the synthesis of cardiolipin by transferring a phosphatidyl group from a second CDP-diacylglycerol to PG. It requires a divalent metal cation cofactor.

## Steps
1. NADH + Dihydroxyacetone phosphate + Hydrogen Ion => NAD + Glycerol 3-phosphate; catalyst: Glycerol-3-phosphate dehydrogenase [NAD(+)], cytoplasmic (GPD1)
2. Glycerol 3-phosphate + cis-Vaccenoyl-CoA => Coenzyme A + LPA(18:1(11Z)/0:0); catalyst: Dihydroxyacetone phosphate acyltransferase (GNPAT)
3. LPA(18:1(11Z)/0:0) + cis-Vaccenoyl-CoA => Coenzyme A + PA(18:1(11Z)/18:1(11Z)); catalyst: 1-acyl-sn-glycerol-3-phosphate acyltransferase delta (AGPAT4)
4. Transport: PA(18:1(11Z)/18:1(11Z)) [Mitochondrial Outer Membrane] => PA(18:1(11Z)/18:1(11Z)) [Mitochondrial Inner Membrane]
5. Cytidine triphosphate + PA(18:1(11Z)/18:1(11Z)) => Pyrophosphate + CDP-DG(18:1(11Z)/18:1(11Z)); catalyst: Phosphatidate cytidylyltransferase 2 (CDS2); EC 2.7.7.41
6. CDP-DG(18:1(11Z)/18:1(11Z)) + Glycerol 3-phosphate => Cytidine monophosphate + PGP(18:1(11Z)/18:1(11Z)); catalyst: CDP-diacylglycerol--glycerol-3-phosphate 3-phosphatidyltransferase, mitochondrial (PGS1); EC 2.7.8.5
7. Water + PGP(18:1(11Z)/18:1(11Z)) => Phosphate + PG(18:1(11Z)/18:1(11Z)); catalyst: Protein tyrosine phosphatase, mitochondrial 1 (PTPMT1)
8. CDP-DG(18:1(11Z)/22:5(4Z,7Z,10Z,13Z,16Z)) + PG(18:1(11Z)/18:1(11Z)) => Cytidine monophosphate + CL(18:1(11Z)/18:1(11Z)/18:1(11Z)/22:5(4Z,7Z,10Z,13Z,16Z)); catalyst: CRLS1 protein (CRLS1)

## Linked pathways
Glycolysis via Dihydroxyacetone phosphate

## Proteins
Glycerol-3-phosphate dehydrogenase [NAD(+)], cytoplasmic (GPD1, Q5EA88); Phosphatidate cytidylyltransferase 2 (CDS2, A0JNC1); Dihydroxyacetone phosphate acyltransferase (GNPAT, A4IF87); CDP-diacylglycerol--glycerol-3-phosphate 3-phosphatidyltransferase, mitochondrial (PGS1, Q2KJ28); CRLS1 protein (CRLS1, A5PJS7); Protein tyrosine phosphatase, mitochondrial 1 (PTPMT1, Q2NKZ7); 1-acyl-sn-glycerol-3-phosphate acyltransferase delta (AGPAT4, Q5E9R2)

## Metabolites
CDP-DG(18:1(11Z)/18:1(11Z)); CDP-DG(18:1(11Z)/22:5(4Z,7Z,10Z,13Z,16Z)); CL(18:1(11Z)/18:1(11Z)/18:1(11Z)/22:5(4Z,7Z,10Z,13Z,16Z)); Coenzyme A; Cytidine monophosphate; Cytidine triphosphate; Dihydroxyacetone phosphate; Glycerol 3-phosphate; Hydrogen Ion; LPA(18:1(11Z)/0:0); NAD; NADH; PA(18:1(11Z)/18:1(11Z)); PG(18:1(11Z)/18:1(11Z)); PGP(18:1(11Z)/18:1(11Z)); Phosphate; Pyrophosphate; Water; cis-Vaccenoyl-CoA

## References
PMID 22409430